Mycolic acid biosynthesis - Pseudomonas fluorescens UK4
KEGG pathway pfn00074
Organism: Pseudomonas fluorescens UK4 (Prokaryotes > Bacteria > other Gammaproteobacteria > Pseudomonas)
Genes are placed on KEGG's reference pathway by orthology. The organism may not use every step.
Class: Metabolism > Lipid metabolism

Mycolic acids are alpha-alkyl, beta-hydroxy long-chain fatty acids, which are essential components of the cell walls of mycobacteria and related bacteria such as Nocardia and Rhodococcus. The structures of mycolic acids are composed of a meromycolic chain and an alpha-branch. Functional groups and carbon chain lengths vary depending on the genus, species and strain levels of bacteria. Corynebacteria also synthesize mycolic acids, called corynomycolic acids, which are shorter and less modified than mycobacterial mycolic acids. In mycobacteria, the biosynthetic pathway starts with de novo synthesis and elongation of fatty acids by FAS I and FAS II, respectively. FAS II products undergo further elongation, desaturation and modification to produce meromycolic acids, while carboxylation of very-long-chain acyl-CoA further elongated by FAS I yields carboxyacyl-CoA (alpha-branch). Mycolic beta-ketoester formed by condensation of the activated meromycolic chain and the carboxylated acyl chain, upon reduction, leads to the mature mycolate, TMM (trehalose monomycolate). Mycolyltransferase (Ag85) then catalyzes the transfer of a mycolate from TMM to the cell wall arabinogalactan and to other TMMs to form mAGP and TDM (trehalose dimycolate), respectively.

## Reactions
- Malonyl-CoA + Acyl-carrier protein => Malonyl-[acyl-carrier protein]. Malonyl-CoA + Acyl-carrier protein <=> CoA + Malonyl-[acyl-carrier protein] (R01626, EC 2.3.1.39). Catalysed by [acyl-carrier-protein] S-malonyltransferase: HZ99_09140.
- Apo-[acyl-carrier protein] => Acyl-carrier protein. CoA + Apo-[acyl-carrier protein] <=> Adenosine 3',5'-bisphosphate + Acyl-carrier protein (R01625, EC 2.7.8.7). Catalysed by enterobactin synthetase component D / holo-[acyl-carrier protein] synthase: HZ99_09335.

## Other genes on the map
- /: holo-[acyl-carrier protein] synthase [EC:6.3.2.14 2.7.8.7]
- HZ99_09130: acyl carrier protein [K02078]
- HZ99_20305: acyl carrier protein [K02078]
- HZ99_20310: acyl carrier protein [K02078]
